A KEGG organism pathway
Organism: Serratia sp. MYb239 (Prokaryotes > Bacteria > Enterobacteria > Serratia)
Derived from the reference map by orthology, which does not show that the pathway is active here.

Reactions
  Palmitoyl-CoA => Hexadecanoic acid. Palmitoyl-CoA + H2O <=> CoA + Hexadecanoic acid (R01274, EC 3.1.2.2, 3.1.2.20, 3.1.2.-). Catalysed by acyl-CoA thioesterase I: CLM71_05265; acyl-CoA thioesterase II: CLM71_04995; acyl-CoA thioesterase: CLM71_12645.

This pathway is Biosynthesis of unsaturated fatty acids - Serratia sp. MYb239.
KEGG pathway serm01040
Class: Metabolism > Lipid metabolism
